One subsystem of Path2Models BMID000000141777, a genome-scale metabolic model of Rhizobium sp. (strain NGR234): 1 reaction.
The model assigns no subsystems; reactions are grouped by the KEGG pathway of their KEGG reaction, so a group may be only a fragment of its pathway. Arrows are two-way because the pipeline did not curate directions.

- H(+) + (2E,6E)-farnesal + NADPH <=> (2E,6E)-farnesol + NADP(+) in the intracellular. 2-trans,6-trans-farnesol:NADP+ 1-oxidoreductase (EC 1.1.1.216), no gene assigned.

Subsystem: Insect hormone biosynthesis